GCA_013009555.1 (dienerlab/2026_strain_course): mycothiol biosynthesis
Organism: an organism or community that the file does not name
4 reactions and 1 gene.

1. 1D-myo-inositol-3-phosphate lyase (isomerizing) (rxn05072_c0), EC 5.5.1.4
   D-glucose-6-phosphate <-> Inositol 3-phosphate  (cytosol)
   Genes: CP046176_1_1441

2. 1D-myo-inositol-3-phosphate lyase (isomerizing) (rxn15668_c0), EC 5.5.1.4
   6-O-phosphonato-alpha-D-glucopyranose <-> Inositol 3-phosphate  (cytosol)
   Genes: CP046176_1_1441

3. 1D-myo-inositol-3-phosphate lyase (isomerizing) (rxn15669_c0), EC 5.5.1.4
   beta-D-Glucose 6-phosphate <-> Inositol 3-phosphate  (cytosol)
   Genes: CP046176_1_1441

4. myo-Inositol Synthesis (rxn33927_c0), EC 5.5.1.4
   H2O + D-glucose-6-phosphate -> Phosphate + L-Inositol  (cytosol)
   Genes: CP046176_1_1441